Fatty acid synthesis in Staphylococcus aureus subsp. aureus N315
Subsystem of Becker2005 - Genome-scale metabolic network of Staphylococcus aureus (iSB619) (MetExplore/tool-SBML2MetexploreJsonGraph), a genome-scale metabolic model of Staphylococcus aureus subsp. aureus N315. It holds 12 reactions and 2 genes.
The model file names no subsystems; reactions are grouped by the subsystem or pathway that their identifiers have in BiGG, VMH, KEGG or MetaCyc, so a group may be only a fragment of its pathway.

- 14 H+ + Isobutyryl-CoA + 5 Malonyl-CoA + 10 NADPH -> 5 CO2 + 6 CoA + Fatty acid (Iso-C14:0) + 4 H2O + 10 NADP+ in the cytosol. b-ketoacyl synthetase (Iso-C14:0) (EC 2.3.1.41), encoded by SA0842 and SA0843.
- 2-Methylbutanoyl-CoA + 16 H+ + 6 Malonyl-CoA + 11 NADPH -> 6 CO2 + 7 CoA + Fatty acid (Anteiso-C17:1) + 5 H2O + 11 NADP+ in the cytosol. b-ketoacyl synthetase (Anteiso-C17:1) (EC 2.3.1.41), encoded by SA0842 and SA0843.
- 17 H+ + Isovaleryl-CoA + 6 Malonyl-CoA + 12 NADPH -> 6 CO2 + 7 CoA + Fatty acid (Iso-C17:0) + 5 H2O + 12 NADP+ in the cytosol. b-ketoacyl synthetase (Iso-C17:0) (EC 2.3.1.41), encoded by SA0842 and SA0843.
- 2-Methylbutanoyl-CoA + 17 H+ + 6 Malonyl-CoA + 12 NADPH -> 6 CO2 + 7 CoA + Fatty acid (Anteiso-C17:0) + 5 H2O + 12 NADP+ in the cytosol. b-ketoacyl synthetase (Anteiso-C17:0) (EC 2.3.1.41), encoded by SA0842 and SA0843.
- Acetyl-CoA + 23 H+ + 8 Malonyl-CoA + 16 NADPH -> 8 CO2 + 9 CoA + 7 H2O + 16 NADP+ + octadecanoate (n-C18:0) in the cytosol. b-ketoacyl synthetase (octadecanoate) (EC 2.3.1.41), encoded by SA0842 and SA0843.
- Acetyl-CoA + 22 H+ + 8 Malonyl-CoA + 15 NADPH -> 8 CO2 + 9 CoA + 7 H2O + 15 NADP+ + octadecenoate (n-C18:1) in the cytosol. b-ketoacyl synthetase (n-C18:1), encoded by SA0842 and SA0843.
- 14 H+ + Isovaleryl-CoA + 5 Malonyl-CoA + 10 NADPH -> 5 CO2 + 6 CoA + Fatty acid (Iso-C15:0) + 4 H2O + 10 NADP+ in the cytosol. b-ketoacyl synthetase (Iso-C15:0) (EC 2.3.1.41), encoded by SA0842 and SA0843.
- 2-Methylbutanoyl-CoA + 14 H+ + 5 Malonyl-CoA + 10 NADPH -> 5 CO2 + 6 CoA + Fatty acid (Anteiso-C15:0) + 4 H2O + 10 NADP+ in the cytosol. b-ketoacyl synthetase (Anteiso-C15:0) (EC 2.3.1.41), encoded by SA0842 and SA0843.
- 16 H+ + Isobutyryl-CoA + 6 Malonyl-CoA + 11 NADPH -> 6 CO2 + 7 CoA + Fatty acid (Iso-C16:1) + 5 H2O + 11 NADP+ in the cytosol. b-ketoacyl synthetase (Iso-C16:1) (EC 2.3.1.41), encoded by SA0842 and SA0843.
- 17 H+ + Isobutyryl-CoA + 6 Malonyl-CoA + 12 NADPH -> 6 CO2 + 7 CoA + Fatty acid (iso-C16:0) + 5 H2O + 12 NADP+ in the cytosol. b-ketoacyl synthetase (Iso-C16:0) (EC 2.3.1.41), encoded by SA0842 and SA0843.
- Acetyl-CoA + 19 H+ + 7 Malonyl-CoA + 13 NADPH -> 7 CO2 + 8 CoA + 6 H2O + Hexadecenoate (n-C16:1) + 13 NADP+ in the cytosol. b-ketoacyl synthetase (n-C16:1), encoded by SA0842 and SA0843.
- 16 H+ + Isovaleryl-CoA + 6 Malonyl-CoA + 11 NADPH -> 6 CO2 + 7 CoA + Fatty acid (Iso-C17:1) + 5 H2O + 11 NADP+ in the cytosol. b-ketoacyl synthetase (Iso-C17:1) (EC 2.3.1.41), encoded by SA0842 and SA0843.

Genes: SA0842, SA0843